GCF_001421705 (apachecolab/GEM-Generation-Pipeline): Nitrogen metabolism
Organism: an organism or community that the file does not name
12 reactions and 11 genes.
The model file names no subsystems; reactions are grouped by the subsystem or pathway that their identifiers have in BiGG, VMH, KEGG or MetaCyc, so a group may be only a fragment of its pathway.

reaction | equation | compartment | EC | gene rule | PMID
ALLTN: Allantoinase | Allantoin + H2O -> Allantoate + H+ | cytosol | 3.5.2.5 | WP_055833739.1 or WP_055841643.1 | -
CYNTAH: Cyanate aminohydrolase | Cyanate + 3 H+ + Bicarbonate -> 2 CO2 + Ammonium | cytosol | 4.2.1.104 | WP_055841738.1 | -
GDH1: Glutamate dehydrogenase (NAD) | L-Glutamate + H2O + NAD+ <-> 2-Oxoglutarate + 2 H+ + NADH + Ammonia | cytosol | 1.4.1.2, 1.4.1.3, 1.4.1.4 | WP_055843276.1 | -
H2CO3D: Carboxylic acid dissociation | CO2 + H2O <-> Carbonic acid | cytosol | - | WP_055839780.1 | -
NAR_syn: Ferredoxin-nitrate reductase | 2 Reduced ferredoxin + 2 H+ + Nitrate -> 2 Oxidized ferredoxin + H2O + Nitrite | cytosol | 1.7.7.2 | WP_055833261.1 | -
NTRIR2y: Nitrite Reductase (NADPH) | 5 H+ + 3 NADPH + Nitrite -> 2 H2O + 3 NADP+ + Ammonium | cytosol | 1.7.1.4 | WP_055833260.1 | -
NTRIRx: Nitrite reductase (NADH) | 4 H+ + 3 NADH + Nitrite -> H2O + 3 NAD+ + Ammonium hydroxide | cytosol | - | WP_055833260.1 | -
NTRIRy: Nitrite reductase (NADPH) | 4 H+ + 3 NADPH + Nitrite -> H2O + 3 NADP+ + Ammonium hydroxide | cytosol | 1.7.1.4 | WP_055833260.1 | -
NTRIR3pp: Nitrite Reductase (Ubiquinole-8, periplasm) | 2 H+ [periplasm] + Nitrite [periplasm] + 3 Ubiquinol-8 [cytosol] -> 2 H2O [periplasm] + Ammonium [periplasm] + 3 Ubiquinone-8 [cytosol] | several | - | WP_055835425.1 | -
UGLYCH: Ureidoglycolate hydrolase | H2O + 2 H+ + (-)-Ureidoglycolate -> CO2 + Glyoxylate + 2 Ammonium | cytosol | 3.5.1.116, 3.5.3.19 | WP_055836505.1 | -
UREASE: Urea carboxylase | ATP + Bicarbonate + Urea <-> ADP + Allophanate + H+ + Phosphate | cytosol | 6.3.4.6 | WP_236698387.1 | -
ALPHNH: Allophanate hydrolase | Allophanate + H2O + 3 H+ -> 2 CO2 + 2 Ammonium | cytosol | 3.5.1.54 | WP_055839489.1 or WP_236698387.1 | -